iWV1213_M (Fxe/biomodels): Reactions with no subsystem (part 2 of 4)
Organism: an organism or community that the file does not name
1095 reactions and 1133 genes.

262. r134
   D-fructose 2,6-bisphosphate + H2O -> D-fructose 6-phosphate + phosphate  (cytoplasm)
   Genes: 152631 or 157186 or 33893 or 143000 or 110487 or 136346 or 49912 or 157186 or 33893 or 143000 or 110487 or 136346 or 49912

263. r418
   2-isopropylmalate + NAD(+) -> CO2 + NADH + (2S)-2-isopropyl-3-oxosuccinate  (cytoplasm)
   Genes: 156180

264. r25
   glycerol + NAD(+) <-> D-glyceraldehyde + NADH  (cytoplasm)
   Genes: 156270 or 144240 or 152855 or 106827 or 155052

265. r24
   glycerol + NADP(+) <-> D-glyceraldehyde + NADPH  (cytoplasm)
   Genes: 139628 or 90838 or 140177 or 155149 or 34200 or 157439 or 120424 or 160397

266. r1063
   ATP + NAD(+) -> ADP + NADP(+)  (cytoplasm)
   Genes: 113130 or 22156 or 130803

267. r29
   NADP(+) + beta-D-glucose 6-phosphate -> 6-O-phosphono-D-glucono-1,5-lactone + NADPH  (cytoplasm)
   Genes: 189960 or 145983 or 186010

268. r30
   6-O-phosphono-D-glucono-1,5-lactone + H2O -> 6-phospho-D-gluconate  (cytoplasm)
   Genes: 155757

269. r31
   6-phospho-D-gluconate + NADP(+) -> CO2 + NADPH + D-ribulose 5-phosphate  (cytoplasm)
   Genes: 90680 or 107657

270. r33
   D-ribulose 5-phosphate <-> D-ribose 5-phosphate  (cytoplasm)
   Genes: 190699 or 155701 or 150177

271. r544
   ATP + D-ribose 5-phosphate <-> AMP + 5-phospho-alpha-D-ribose 1-diphosphate  (cytoplasm)
   Genes: 154758 or 111008 or 178338 or 44246 or 46661

272. r1058
   H2O + nicotinate + 5-phospho-alpha-D-ribose 1-diphosphate -> nicotinate D-ribonucleotide + diphosphate  (cytoplasm)
   Genes: 147715

273. r1055
   ATP + nicotinate D-ribonucleotide <-> deamido-NAD(+) + diphosphate  (cytoplasm)
   Genes: 153149 or 110626

274. r1056
   ATP + deamido-NAD(+) + L-glutamine + H2O -> AMP + L-glutamate + NAD(+) + diphosphate  (cytoplasm)
   Genes: 151920

275. r359
   L-glutamate + 3-phosphonooxypyruvate -> O-phospho-L-serine + 2-oxoglutarate  (cytoplasm)
   Genes: 51749

276. r360
   O-phospho-L-serine -> phosphate + L-serine  (cytoplasm)
   Genes: 145641

277. r376
   ATP + L-serine + transfer RNA -> AMP + L-seryl-tRNA(Ser) + diphosphate  (cytoplasm)
   Genes: 153465 or 155485

278. r373
   L-homocysteine + L-serine -> L-cystathionine  (cytoplasm)
   Genes: 156518 or 186686

279. r486
   L-cystathionine -> L-cysteine + NH3 + 2-oxobutanoate  (cytoplasm)
   Genes: 29818

280. r479
   L-cysteine + O-phospho-L-homoserine -> L-cystathionine + succinate  (cytoplasm)
   Genes: 153610

281. r327
   L-cysteine + oxygen -> 3-sulfino-L-alanine  (cytoplasm)
   Genes: 157566

282. r325
   ATP + L-cysteine + transfer RNA -> AMP + L-cysteinyl-tRNA(Cys) + diphosphate  (cytoplasm)
   Genes: 84566

283. r1042
   (R)-4'-phosphopantothenate + CTP + L-cysteine -> N-((R)-4'-phosphopantothenoyl)-L-cysteine + CMP + diphosphate  (cytoplasm)
   Genes: 83470

284. r1043
   N-((R)-4'-phosphopantothenoyl)-L-cysteine -> pantetheine 4'-phosphate + CO2  (cytoplasm)
   Genes: 109115

285. r729
   palmitoyl-CoA + L-serine -> CO2 + CoA + 3-dehydrosphinganine  (cytoplasm)
   Genes: 161190 or 151819

286. r730
   3-dehydrosphinganine + NADPH -> NADP(+) + sphinganine  (cytoplasm)
   Genes: 151744

287. r827
   3-oxolauroyl-[acp] + NADPH <-> 3-hydroxylauroyl-[acp] + NADP(+)  (cytoplasm)
   Genes: 155411

288. r829
   3-hydroxylauroyl-[acp] <-> trans-dodec-2-enoyl-[acp] + H2O  (cytoplasm)
   Genes: 183529 or 72770

289. r677
   CoA + (R)-mevalonate + 2 NADP(+) <-> (S)-3-hydroxy-3-methylglutaryl-CoA + 2 NADPH  (cytoplasm)
   Genes: 116745 or 88574 or 116749

290. r427
   CoA + (S)-3-hydroxy-3-methylglutaryl-CoA -> acetyl-CoA + acetoacetate  (cytoplasm)
   Genes: 155276

291. r539
   acetyl-CoA + Serotonin -> CoA + N-acetyl-Serotonin  (cytoplasm)
   Genes: 141830

292. r415
   acetyl-CoA + (R)-3-methyl-2-oxobutanoate -> CoA + 2-isopropylmalate  (cytoplasm)
   Genes: 136026

293. r417
   2-isopropylmaleate <-> 2-isopropylmalate  (cytoplasm)
   Genes: 33992

294. r416
   3-isopropylmalate <-> 2-isopropylmalate  (cytoplasm)
   Genes: 33992

295. r803
   acetyl-CoA + malonyl-CoA + 2 NADPH -> butyryl-CoA + CO2 + CoA + 2 NADP(+)  (cytoplasm)
   Genes: 72770 or 183529

296. r1003
   butyryl-CoA + oxygen -> trans-but-2-enoyl-CoA + hydrogen peroxide  (cytoplasm)
   Genes: 163857 or 71272 or 86687 or 108845 or 45445

297. r1008
   (S)-3-hydroxybutanoyl-CoA <-> trans-but-2-enoyl-CoA  (cytoplasm)
   Genes: 104805 or 43302 or 86687

298. r810
   butyryl-CoA + malonyl-CoA + 2 NADPH -> hexanoyl-CoA + CO2 + CoA + 2 NADP(+)  (cytoplasm)
   Genes: 72770 or 183529

299. r992
   hexanoyl-CoA + oxygen -> trans-hex-2-enoyl-CoA + hydrogen peroxide  (cytoplasm)
   Genes: 163857 or 71272 or 86687 or 108845 or 45445

300. r883
   3-hydroxyhexanoyl-CoA <-> trans-hex-2-enoyl-CoA  (cytoplasm)
   Genes: 104805 or 43302 or 86687

301. r817
   hexanoyl-CoA + malonyl-CoA + 2 NADPH -> octanoyl-CoA + CO2 + CoA + 2 NADP(+)  (cytoplasm)
   Genes: 72770 or 183529

302. r981
   octanoyl-CoA + oxygen -> trans-oct-2-enoyl-CoA + hydrogen peroxide  (cytoplasm)
   Genes: 163857 or 71272 or 86687 or 108845 or 45445

303. r889
   trans-oct-2-enoyl-CoA -> 3-hydroxyoctanoyl-CoA  (cytoplasm)
   Genes: 104805 or 43302 or 86687

304. r824
   octanoyl-CoA + malonyl-CoA + 2 NADPH -> decanoyl-CoA + CO2 + CoA + 2 NADP(+)  (cytoplasm)
   Genes: 72770 or 183529

305. r831
   decanoyl-CoA + malonyl-CoA + 2 NADPH -> lauroyl-CoA + CO2 + CoA + 2 NADP(+)  (cytoplasm)
   Genes: 72770 or 183529

306. r839
   lauroyl-CoA + malonyl-CoA + 2 NADPH -> myristoyl-CoA + CO2 + CoA + 2 NADP(+)  (cytoplasm)
   Genes: 72770 or 183529

307. r947
   myristoyl-CoA + oxygen -> trans-tetradec-2-enoyl-CoA + hydrogen peroxide  (cytoplasm)
   Genes: 163857 or 71272 or 86687 or 108845 or 45445

308. r950
   3-hydroxymyristoyl-CoA <-> trans-tetradec-2-enoyl-CoA  (cytoplasm)
   Genes: 104805 or 43302 or 86687

309. r850
   myristoyl-CoA + malonyl-CoA + 2 NADPH -> palmitoyl-CoA + CO2 + CoA + 2 NADP(+)  (cytoplasm)
   Genes: 72770 or 183529

310. r860
   palmitoyl-CoA + NADH + oxygen -> hexadecenoyl-CoA + 2 H2O + NAD(+)  (cytoplasm)
   Genes: 156614 or 186878

311. r470
   H2O + NAD(+) + 4-Trimethylammoniobutanal <-> NADH + 4-Trimethylammoniobutanoate  (cytoplasm)
   Genes: 142378 or 151287 or 182309 or 75846 or 183255 or 157230 or 107688 or 141004 or 182309

312. r472
   2-oxoglutarate + oxygen + 4-Trimethylammoniobutanoate -> carnitine + CO2 + succinate  (cytoplasm)
   Genes: 129052

313. r928
   stearoyl-CoA + carnitine <-> stearoyl-Carnitine + CoA  (cytoplasm)
   Genes: 105047 or 117288 or 135970 or 148357 or 186886 or 163700

314. r922
   myristoyl-CoA + carnitine <-> myristoyl-Carnitine + CoA  (cytoplasm)
   Genes: 105047 or 117288 or 135970 or 148357 or 186886 or 163700

315. r925
   palmitoyl-CoA + carnitine <-> palmitoyl-carnitine + CoA  (cytoplasm)
   Genes: 117288

316. r919
   lauroyl-CoA + carnitine <-> dodecanoyl-carnitine + CoA  (cytoplasm)
   Genes: 105047 or 117288 or 135970 or 148357 or 186886 or 163700

317. r216
   myo-inositol + NAD(+) -> 2-keto-myo-inositol + NADH  (cytoplasm)
   Genes: 155020

318. r356
   3-phospho-D-glycerate + NAD(+) -> NADH + 3-phosphonooxypyruvate  (cytoplasm)
   Genes: 186576 or 155012

319. r435
   CoA + Methylmalonate semialdehyde + NAD(+) -> CO2 + NADH + propionyl-CoA  (cytoplasm)
   Genes: 157166

320. r726
   sn-glycerol 3-phosphate + NAD(+) -> NADH + glycerone phosphate  (cytoplasm)
   Genes: 153523 or 180309

321. r856
   trans-octadec-2-enoyl-[acp] + NADH <-> stearoyl-[acp] + NAD(+)  (cytoplasm)
   Genes: 183529 or 72770

322. r1059
   H2O + NAD(+) -> AMP + nicotinamide mononucleotide  (cytoplasm)
   Genes: 179551

323. r1060
   H2O + nicotinamide mononucleotide -> nicotinamide + D-ribose 5-phosphate  (cytoplasm)

324. r1065
   nicotinamide + S-adenosyl-L-methionine <-> 1-methylnicotinamide + S-adenosyl-L-homocysteine  (cytoplasm)
   Genes: 156444

325. r336
   DNA containing cytosine + S-adenosyl-L-methionine <-> DNA containing 5-methylcytosine + S-adenosyl-L-homocysteine  (cytoplasm)

326. r1103
   6-hydroxy-2-octaprenylphenol + S-adenosyl-L-methionine <-> 6-methoxy-2-octaprenylphenol + S-adenosyl-L-homocysteine  (cytoplasm)
   Genes: 150969

327. r1057
   H2O + nicotinamide -> NH3 + nicotinate  (cytoplasm)
   Genes: 151446

328. r1054
   ATP + nicotinamide ribonucleotide <-> NAD(+) + diphosphate  (cytoplasm)
   Genes: 153149 or 110626

329. r936
   palmitoyl-CoA + oxygen -> trans-hexadec-2-enoyl-CoA + hydrogen peroxide  (cytoplasm)
   Genes: 163857 or 71272 or 86687 or 108845 or 45445

330. r939
   3-hydroxypalmitoyl-CoA <-> trans-hexadec-2-enoyl-CoA  (cytoplasm)
   Genes: 104805 or 43302 or 86687

331. r858
   palmitoyl-CoA + malonyl-CoA + 2 NADPH -> stearoyl-CoA + CO2 + CoA + 2 NADP(+)  (cytoplasm)
   Genes: 72770 or 183529

332. r862
   stearoyl-CoA + NADH + oxygen -> oleoyl-CoA + 2 H2O + NAD(+)  (cytoplasm)
   Genes: 156614 or 186878

333. r864
   oleoyl-CoA + NADH + oxygen -> linolenoyl-CoA + 2 H2O + NAD(+)  (cytoplasm)
   Genes: 155268

334. r1022
   NADP(+) + tetrahydrobiopterin -> 6,7-dihydropteridine + NADPH  (cytoplasm)
   Genes: 114846

335. r130
   NADPH + D-xylose <-> NADP(+) + xylitol  (cytoplasm)
   Genes: 115261 or 150877

336. r47
   isocitrate + NADP(+) -> 2-oxoglutarate + CO2 + NADPH  (cytoplasm)
   Genes: 156837 or 182163

337. r853
   3-oxostearoyl-[acp] + NADPH <-> 3-hydroxystearoyl-[acp] + NADP(+)  (cytoplasm)
   Genes: 155411

338. r855
   3-hydroxystearoyl-[acp] <-> trans-octadec-2-enoyl-[acp] + H2O  (cytoplasm)
   Genes: 183529 or 72770

339. r918
   palmitoyl-CoA + malonyl-CoA -> stearoyl-CoA + CO2 + CoA  (cytoplasm)
   Genes: 73571 or 74705 or 156997 or 156175 or 85454

340. r958
   lauroyl-CoA + oxygen -> trans-dodec-2-enoyl-CoA + hydrogen peroxide  (cytoplasm)
   Genes: 163857 or 71272 or 86687 or 108845 or 45445

341. r961
   3-hydroxylauroyl-CoA <-> trans-dodec-2-enoyl-CoA  (cytoplasm)
   Genes: 104805 or 43302 or 86687

342. r970
   decanoyl-CoA + oxygen -> trans-dec-2-enoyl-CoA + hydrogen peroxide  (cytoplasm)
   Genes: 163857 or 71272 or 86687 or 108845 or 45445

343. r895
   3-hydroxydecanoyl-CoA <-> trans-dec-2-enoyl-CoA  (cytoplasm)
   Genes: 104805 or 43302 or 86687

344. r794
   acetyl-CoA + ATP + HCO3 -> ADP + malonyl-CoA + phosphate  (cytoplasm)
   Genes: 109696 or 104887

345. r113
   malonyl-CoA -> acetyl-CoA + CO2  (cytoplasm)
   Genes: 109583

346. r205
   acetyl-CoA + alpha-D-glucosamine 1-phosphate -> CoA + N-acetyl-D-glucosamine 1-phosphate  (cytoplasm)
   Genes: 151501

347. r163
   N-acetyl-D-glucosamine 1-phosphate + UTP <-> diphosphate + UDP-N-acetyl-D-glucosamine  (cytoplasm)
   Genes: 166031 or 183757 or 182291

348. r227
   N-acetyl-D-glucosaminyl-diphosphodolichol + UDP-N-acetyl-D-glucosamine <-> chitobiosyldiphosphodolichol + UDP  (cytoplasm)

349. r228
   chitobiosyldiphosphodolichol + GDP-mannose <-> GDP + beta-(1->4)-D-mannosylchitobiosyldiphosphodolichol  (cytoplasm)
   Genes: 129928

350. r229
   GDP-mannose + beta-(1->4)-D-mannosylchitobiosyldiphosphodolichol <-> GDP + D-Man-alpha-(1->3)-D-Man-beta-(1->4)-D-GlcNAc-beta-(1->4)-D-GlcNAc-diphosphodolichol  (cytoplasm)
   Genes: 154315

351. r230
   GDP-mannose + D-Man-alpha-(1->3)-D-Man-beta-(1->4)-D-GlcNAc-beta-(1->4)-D-GlcNAc-diphosphodolichol <-> GDP + D-Man-alpha-(1->3)-[D-Man-alpha-(1->6)]-D-Man-beta-(1->4)-D-GlcNAc-beta-(1->4)-D-GlcNAc-diphosphodolichol  (cytoplasm)
   Genes: 154315

352. r197
   UDP-N-acetyl-D-glucosamine -> chitin + UDP  (cytoplasm)
   Genes: 154997

353. r187
   chitin + H2O -> chitobiose  (cytoplasm)
   Genes: 134686 or 189121

354. r185
   chitobiose + H2O -> N-acetyl-D-glucosamine  (cytoplasm)
   Genes: 128445 or 153824 or 109933

355. r190
   chitin + H2O -> N-acetyl-D-glucosamine  (cytoplasm)
   Genes: 134686 or 140055 or 189121

356. r200
   chitin + H2O -> acetate + chitosan  (cytoplasm)
   Genes: 23450 or 121218 or 131995 or 133575 or 113815 or 79711 or 162369 or 156744

357. r162
   N-acetyl-D-glucosamine 6-phosphate <-> N-acetyl-D-glucosamine 1-phosphate  (cytoplasm)
   Genes: 175582

358. r330
   acetyl-CoA + L-homoserine -> CoA + O-acetyl-L-homoserine  (cytoplasm)
   Genes: 32837 or 156332

359. r314
   acetyl-CoA + putrescine -> N-acetylputrescine + CoA  (cytoplasm)
   Genes: 184126

360. r530
   N-acetylputrescine + oxygen -> 3-aminopropanal + 4-aminobutanal + hydrogen peroxide  (cytoplasm)
   Genes: 147173 or 174374

361. r315
   N-acetylputrescine + H2O + oxygen -> Acetyl amino butanol + hydrogen peroxide + NH3  (cytoplasm)
   Genes: 134874

362. r310
   acetyl-CoA + L-glutamate -> CoA + N-acetyl-L-glutamate  (cytoplasm)
   Genes: 136784

363. r543
   acetyl-CoA + phosphinothricin -> N-acetylphosphinothricin + CoA  (cytoplasm)
   Genes: 156720

364. r331
   acetyl-CoA + L-serine -> O-acetyl-L-serine + CoA  (cytoplasm)

365. r333
   O-acetyl-L-serine + H2S -> acetate + L-cysteine  (cytoplasm)
   Genes: 154585

366. r739
   ATP + sphinganine -> ADP + sphinganine 1-phosphate  (cytoplasm)
   Genes: 156522 or 162465

367. r329
   L-serine -> NH3 + pyruvate  (cytoplasm)
   Genes: (154258 or 157757) or 153950

368. r505
   1-(indol-3-yl)glycerol 3-phosphate + L-serine -> D-glyceraldehyde 3-phosphate + L-tryptophan  (cytoplasm)
   Genes: 79080 or 139911

369. r535
   ATP + transfer RNA + L-tryptophan -> AMP + diphosphate + L-tryptophanyl-tRNA(Trp)  (cytoplasm)
   Genes: 71661 or 155470

370. r506
   oxygen + L-tryptophan -> L-formylkynurenine  (cytoplasm)
   Genes: 140864 or 140241

371. r507
   L-formylkynurenine -> formate + L-kynurenine  (cytoplasm)

372. r509
   L-kynurenine -> L-alanine + anthranilate  (cytoplasm)
   Genes: 154820

373. r1116
   L-alanine + pimeloyl-CoA -> 8-amino-7-oxononanoate + CO2 + CoA  (cytoplasm)
   Genes: 39904

374. r1118
   8-amino-7-oxononanoate + S-adenosyl-L-methionine -> 7,8-diaminononanoate + S-adenosyl-4-methylthio-2-oxobutanoate  (cytoplasm)
   Genes: 152667

375. r1119
   ATP + CO2 + 7,8-diaminononanoate -> ADP + dethiobiotin + phosphate  (cytoplasm)

376. r285
   L-alanine + ATP + transfer RNA -> AMP + L-alanyl-tRNA(Ala) + diphosphate  (cytoplasm)
   Genes: 105829 or 144749

377. r502
   anthranilate + 5-phospho-alpha-D-ribose 1-diphosphate -> N-(5-phospho-D-ribosyl)anthranilate + diphosphate  (cytoplasm)
   Genes: 147841

378. r503
   N-(5-phospho-D-ribosyl)anthranilate -> 1-(2-carboxyphenylamino)-1-deoxy-D-ribulose 5-phosphate  (cytoplasm)
   Genes: 110193

379. r504
   1-(2-carboxyphenylamino)-1-deoxy-D-ribulose 5-phosphate -> CO2 + 1-(indol-3-yl)glycerol 3-phosphate  (cytoplasm)
   Genes: 110193

380. r385
   L-serine <-> D-serine  (cytoplasm)
   Genes: 110015

381. r353
   ATP + L-glutamate + transfer RNA -> AMP + L-glutamyl-tRNA(Glu) + diphosphate  (cytoplasm)
   Genes: 186695 or 31893

382. r351
   ATP + L-glutamate + NH3 -> ADP + L-glutamine + phosphate  (cytoplasm)
   Genes: 183033 or 154694 or 77271 or 147042 or 156841

383. r282
   L-aspartate + ATP + L-glutamine -> AMP + L-asparagine + L-glutamate + diphosphate  (cytoplasm)
   Genes: 40611 or 39095 or 140394 or 106785 or 178122 or 183535 or 153606

384. r287
   L-asparagine + ATP + transfer RNA -> AMP + L-asparaginyl-tRNA(Asn) + diphosphate  (cytoplasm)
   Genes: 182461 or 106084

385. r338
   L-glutamate -> CO2 + gamma-aminobutyrate  (cytoplasm)
   Genes: 154273 or 180763

386. r554
   L-glutamine + 5-phospho-alpha-D-ribose 1-diphosphate -> L-glutamate + diphosphate + 5-phospho-D-ribosylamine  (cytoplasm)
   Genes: 155155 or 136095

387. r608
   ATP + L-glutamine + UTP -> ADP + CTP + L-glutamate + phosphate  (cytoplasm)
   Genes: 149047 or 34943

388. r783
   CTP + ethanolamine phosphate -> CDP-ethanolamine + diphosphate  (cytoplasm)
   Genes: 155655 or 185867

389. r679
   CTP + (R)-mevalonate -> CDP + (R)-5-phosphomevalonate  (cytoplasm)
   Genes: 144744

390. r664
   CDP + thioredoxin dithiol -> dCDP + thioredoxin disulfide  (cytoplasm)
   Genes: 108492 or 180235 or 157278 or 72084 or 161483 or 159552 or 146221

391. r667
   ATP + dCMP <-> ADP + dCDP  (cytoplasm)
   Genes: 153210 or 182783

392. r635
   ATP + dCDP <-> ADP + dCTP  (cytoplasm)
   Genes: 135927 or 156087 or 17522 or 156883 or 18067

393. r615
   NADPH + thioredoxin disulfide -> NADP(+) + thioredoxin dithiol  (cytoplasm)
   Genes: 165980 or 154788

394. r665
   thioredoxin dithiol + UDP -> dUDP + thioredoxin disulfide  (cytoplasm)
   Genes: 108492 or 180235 or 157278 or 72084 or 161483 or 159552 or 146221

395. r633
   ATP + dUDP <-> ADP + dUTP  (cytoplasm)
   Genes: 135927 or 156087 or 17522 or 156883 or 18067

396. r605
   dUTP + H2O -> dUMP + diphosphate  (cytoplasm)
   Genes: 160585

397. r651
   dUMP -> deoxyuridine + phosphate  (cytoplasm)
   Genes: 114642 or 127721

398. r607
   dUMP + 5,10-methylenetetrahydrofolate -> dihydrofolate + dTMP  (cytoplasm)
   Genes: 78611

399. r652
   dTMP -> thymidine + phosphate  (cytoplasm)
   Genes: 114642 or 127721

400. r666
   ATP + dTMP <-> ADP + dTDP  (cytoplasm)
   Genes: 77465

401. r637
   ATP + dTDP <-> ADP + dTTP  (cytoplasm)
   Genes: 135927 or 156087 or 17522 or 156883 or 18067

402. r662
   ADP + thioredoxin dithiol -> dADP + thioredoxin disulfide  (cytoplasm)
   Genes: 108492 or 180235 or 157278 or 72084 or 161483 or 159552 or 146221

403. r663
   GDP + thioredoxin dithiol -> dGDP + thioredoxin disulfide  (cytoplasm)
   Genes: 108492 or 180235 or 157278 or 72084 or 161483 or 159552 or 146221

404. r561
   ATP + dGMP <-> ADP + dGDP  (cytoplasm)
   Genes: 157594

405. r631
   ATP + dGDP <-> ADP + dGTP  (cytoplasm)
   Genes: 135927 or 156087 or 17522 or 156883 or 18067

406. r579
   dGTP + H2O -> dGMP + diphosphate  (cytoplasm)
   Genes: 186198

407. r654
   dGMP -> deoxyguanosine + phosphate  (cytoplasm)
   Genes: 114642 or 127721

408. r255
   3'-phospho-5'-adenylyl sulfate + thioredoxin dithiol -> sulfite + thioredoxin disulfide + adenosine 3',5'-bisphosphate  (cytoplasm)
   Genes: 138684 or 113014

409. r256
   sulfite + 3 NADPH -> 3 H2O + H2S + 3 NADP(+)  (cytoplasm)
   Genes: 39129 or 136063

410. r326
   H2O + adenosine 3',5'-bisphosphate -> AMP + phosphate  (cytoplasm)
   Genes: 156693

411. r669
   ATP + CMP <-> ADP + CDP  (cytoplasm)
   Genes: 153210 or 182783

412. r643
   ATP + CDP <-> ADP + CTP  (cytoplasm)
   Genes: 135927 or 156087 or 17522 or 156883 or 18067

413. r682
   ATP + (R)-5-phosphomevalonate -> ADP + (R)-5-diphosphomevalonate  (cytoplasm)
   Genes: 165935

414. r683
   ATP + (R)-5-diphosphomevalonate -> ADP + CO2 + isopentenyl diphosphate + phosphate  (cytoplasm)
   Genes: 154844

415. r684
   isopentenyl diphosphate <-> dimethylallyl diphosphate  (cytoplasm)
   Genes: 155452

416. r685
   dimethylallyl diphosphate + isopentenyl diphosphate -> geranyl diphosphate + diphosphate  (cytoplasm)
   Genes: 156772

417. r686
   geranyl diphosphate + isopentenyl diphosphate -> 2-trans,6-trans-farnesyl diphosphate + diphosphate  (cytoplasm)
   Genes: 156772

418. r688
   2 2-trans,6-trans-farnesyl diphosphate + NADPH -> NADP(+) + 2 diphosphate + squalene  (cytoplasm)
   Genes: 138211

419. r690
   NADPH + oxygen + squalene -> NADP(+) + (S)-2,3-epoxysqualene  (cytoplasm)
   Genes: 157242

420. r691
   (S)-2,3-epoxysqualene -> lanosterol  (cytoplasm)
   Genes: 144626

421. r692
   lanosterol + 3 NADPH + 3 oxygen -> 4,4-dimethyl-cholesta-8,14,24-trienol + formate + 4 H2O + 3 NADP(+)  (cytoplasm)
   Genes: 110910 or 168498

422. r693
   4,4-dimethyl-cholesta-8,14,24-trienol + NADPH -> 14-demethyl-lanosterol + NADP(+)  (cytoplasm)
   Genes: 157229 or 88953

423. r694
   14-demethyl-lanosterol + 3 NADPH + 3 oxygen -> 4-Methylzymosterol-carboxylate + 3 NADP(+)  (cytoplasm)
   Genes: 155061 or 143868

424. r705
   (S)-2,3-epoxysqualene -> cycloartenol  (cytoplasm)

425. r706
   cycloartenol + S-adenosyl-L-methionine -> 24-Methylene-cycloartenol + S-adenosyl-L-homocysteine  (cytoplasm)
   Genes: 155859 or 151310 or 74496

426. r687
   2-trans,6-trans-farnesyl diphosphate + isopentenyl diphosphate -> geranylgeranyl diphosphate + diphosphate  (cytoplasm)
   Genes: 180692

427. r1023
   chorismate + L-glutamine -> 4-amino-4-deoxychorismate + L-glutamate  (cytoplasm)
   Genes: 111810 or 21697

428. r355
   ATP + L-glutamine + transfer RNA -> AMP + L-glutaminyl-tRNA(Gln) + diphosphate  (cytoplasm)
   Genes: 187008

429. r500
   chorismate + L-glutamine -> anthranilate + L-glutamate + pyruvate  (cytoplasm)
   Genes: 21697 or 136942 or 110193

430. r611
   2 ATP + L-glutamine + HCO3 -> 2 ADP + carbamoyl phosphate + L-glutamate + phosphate  (cytoplasm)
   Genes: 151682 or 74513 or 152256

431. r588
   L-aspartate + carbamoyl phosphate -> N-carbamoyl-L-aspartate + phosphate  (cytoplasm)
   Genes: 152256 or 74513

432. r589
   N-carbamoyl-L-aspartate <-> (S)-dihydroorotate  (cytoplasm)
   Genes: 155047

433. r397
   L-glutamine + -5[(5-phospho-1-deoxy-D-ribulos-1-ylamino)methylideneamino]-1-(5-phospho-D-ribosyl)imidazole-4-carboxamide -> 5-amino-1-(5-phospho-D-ribosyl)imidazole-4-carboxamide + D-erythro-1-(imidazol-4-yl)glycerol 3-phosphate + L-glutamate  (cytoplasm)

434. r555
   5-amino-1-(5-phospho-D-ribosyl)imidazole-4-carboxamide + 10-formyltetrahydrofolate <-> 5-formamido-1-(5-phospho-D-ribosyl)imidazole-4-carboxamide + tetrahydrofolate  (cytoplasm)
   Genes: 112746

435. r556
   5-formamido-1-(5-phospho-D-ribosyl)imidazole-4-carboxamide <-> IMP  (cytoplasm)
   Genes: 112746

436. r557
   L-aspartate + GTP + IMP -> N6-(1,2-dicarboxyethyl)-AMP + GDP + phosphate  (cytoplasm)
   Genes: 168799

437. r549
   (2S)-2-[5-amino-1-(5-phospho-beta-D-ribosyl)imidazole-4-carboxamido]succinic acid <-> 5-amino-1-(5-phospho-D-ribosyl)imidazole-4-carboxamide + fumarate  (cytoplasm)
   Genes: 106665

438. r392
   D-erythro-1-(imidazol-4-yl)glycerol 3-phosphate -> 3-(imidazol-4-yl)-2-oxopropyl phosphate  (cytoplasm)
   Genes: 152148

439. r1062
   5-phospho-alpha-D-ribose 1-diphosphate + quinolinate -> CO2 + nicotinate D-ribonucleotide + diphosphate  (cytoplasm)
   Genes: 34278

440. r391
   ATP + 5-phospho-alpha-D-ribose 1-diphosphate -> diphosphate + 1-(5-phospho-D-ribosyl)-ATP  (cytoplasm)
   Genes: 156659 or 152535

441. r395
   1-(5-phospho-D-ribosyl)-ATP -> diphosphate + phosphoribosyl-AMP  (cytoplasm)
   Genes: 150079

442. r396
   phosphoribosyl-AMP -> 1-(5-phospho-D-ribosyl)-5-[(5-phospho-D-ribosylamino)methylideneamino]imidazole-4-carboxamide  (cytoplasm)
   Genes: 150079

443. r387
   1-(5-phospho-D-ribosyl)-5-[(5-phospho-D-ribosylamino)methylideneamino]imidazole-4-carboxamide -> -5[(5-phospho-1-deoxy-D-ribulos-1-ylamino)methylideneamino]-1-(5-phospho-D-ribosyl)imidazole-4-carboxamide  (cytoplasm)
   Genes: 75350

444. r1109
   D-ribulose 5-phosphate -> 2-hydroxy-3-oxobutyl phosphate + formate  (cytoplasm)
   Genes: 156697

445. r1110
   5-amino-6-ribityluracil + 2-hydroxy-3-oxobutyl phosphate -> 6,7-dimethyl-8-(1-D-ribityl)lumazine + 2 H2O + phosphate  (cytoplasm)
   Genes: 149190

446. r1111
   6,7-dimethyl-8-(1-D-ribityl)lumazine -> 5-amino-6-ribityluracil + riboflavin  (cytoplasm)
   Genes: 156590

447. r1112
   ATP + riboflavin -> ADP + FMN  (cytoplasm)
   Genes: 185055 or 155798 or 179951

448. r1114
   FMN -> phosphate + riboflavin  (cytoplasm)
   Genes: 156464

449. r1113
   ATP + FMN -> FAD + diphosphate  (cytoplasm)
   Genes: 138684

450. r698
   S-adenosyl-L-methionine + zymosterol -> fecosterol + S-adenosyl-L-homocysteine  (cytoplasm)
   Genes: 155859 or 151310 or 74496

451. r699
   fecosterol -> episterol  (cytoplasm)
   Genes: 157152

452. r700
   episterol + NADPH + oxygen -> 5,7,24(28)-Ergostatrienol + NADP(+)  (cytoplasm)
   Genes: 156917

453. r701
   5,7,24(28)-Ergostatrienol + NADPH + oxygen -> 5,7,22,24(28)-Ergostatetraenol + NADP(+)  (cytoplasm)

454. r702
   5,7,22,24(28)-Ergostatetraenol + NADPH -> ergosterol + NADP(+)  (cytoplasm)
   Genes: 155665 or 113163

455. r697
   zymosterol -> Desmosterol  (cytoplasm)
   Genes: 17136

456. r713
   H2O + 1-monoglycerides -> 0.272 palmitate + 0.0051 hexadecenoate + 0.0304 stearate + 0.1534 oleic acid + 0.6673 linoleate + 0.0404 octadecatrienoic acid + glycerol  (cytoplasm)
   Genes: 114322

457. r868
   ATP + hexadecenoate + CoA -> AMP + hexadecenoyl-CoA + diphosphate  (cytoplasm)
   Genes: 163725 or 115564 or 43750 or 46183 or 111062 or 110043 or 111525 or 183101 or 87170

458. r723
   ATP + glycerol -> ADP + sn-glycerol 3-phosphate  (cytoplasm)
   Genes: 182094 or 141862 or 147295

459. r725
   sn-glycerol 3-phosphate + ubiquinone -> ubiquinol + glycerone phosphate  (cytoplasm)
   Genes: 145305 or 144360

460. r777
   H2O + Lysophosphatidylethanolamine -> carboxylate + Glycerophosphoethanolamine  (cytoplasm)
   Genes: 143436 or 35127

461. r842
   3-oxopalmitoyl-[acp] + NADPH -> 3-hydroxypalmitoyl-[acp] + NADP(+)  (cytoplasm)
   Genes: 155411

462. r844
   3-hydroxypalmitoyl-[acp] -> trans-hexadec-2-enoyl-[acp] + H2O  (cytoplasm)
   Genes: 183529 or 72770 Closed in the default model.

463. r845
   trans-hexadec-2-enoyl-[acp] + NADH -> palmitoyl-[acp] + NAD(+)  (cytoplasm)
   Genes: 183529 or 72770 Closed in the default model.

464. r852
   palmitoyl-[acp] + malonyl-[acp] -> acyl-carrier protein + 3-oxostearoyl-[acp] + CO2  (cytoplasm)
   Genes: 72770 or 183529

465. r389
   L-histidinol phosphate -> L-histidinol + phosphate  (cytoplasm)
   Genes: 155266

466. r296
   H2O + N2-acetyl-L-ornithine -> acetate + L-ornithine  (cytoplasm)

467. r313
   L-ornithine -> CO2 + putrescine  (cytoplasm)
   Genes: 157345

468. r292
   S-adenosylmethioninamine + putrescine -> 5'-S-methyl-5'-thioadenosine + spermidine  (cytoplasm)
   Genes: 157599

469. r474
   5'-S-methyl-5'-thioadenosine + phosphate -> S-methyl-5-thio-D-ribose 1-phosphate + adenine  (cytoplasm)
   Genes: 156556

470. r475
   S-methyl-5-thio-D-ribose 1-phosphate -> S-methyl-5-thio-D-ribulose 1-phosphate  (cytoplasm)
   Genes: 109216

471. r476
   S-methyl-5-thio-D-ribulose 1-phosphate -> H2O + 5-(methylthio)-2,3-dioxopentyl phosphate  (cytoplasm)
   Genes: 152206

472. r478
   H2O + 5-(methylthio)-2,3-dioxopentyl phosphate -> 1,2-dihydroxy-5-(methylthio)pent-1-en-3-on + phosphate  (cytoplasm)
   Genes: 165355

473. r339
   1,2-dihydroxy-5-(methylthio)pent-1-en-3-on + oxygen -> formate + 4-(methylthio)-2-oxobutanoate  (cytoplasm)
   Genes: 157289

474. r293
   S-adenosylmethioninamine + spermidine -> 5'-S-methyl-5'-thioadenosine + spermine  (cytoplasm)
   Genes: 157599

475. r384
   glycine + lipoamide <-> CO2 + S-aminomethyldihydrolipoylprotein  (cytoplasm)
   Genes: 154340

476. r1033
   ATP + 10-formyltetrahydrofolate -> ADP + 5-methyltetrahydrofolate + phosphate  (cytoplasm)
   Genes: 155002

477. r70
   methylglyoxal + glutathione <-> (R)-S-lactoylglutathione  (cytoplasm)
   Genes: 143012 or 106836

478. r71
   H2O + (R)-S-lactoylglutathione -> (R)-lactate + glutathione  (cytoplasm)
   Genes: 139269 or 41668 or 41384 or 151406

479. r99
   2 ferricytochrome c + (R)-lactate -> 2 ferrocytochrome c + pyruvate  (cytoplasm)
   Genes: 180140 or 141707 or 72021 or 152775

480. r1133
   hydrogen peroxide + 2 glutathione -> 2 H2O + oxidized glutathione  (cytoplasm)
   Genes: 157323

481. r1136
   NADPH + oxidized glutathione -> NADP(+) + 2 glutathione  (cytoplasm)
   Genes: 155490 or 184608

482. r212
   monodehydroascorbate + 2 glutathione <-> L-ascorbate + glutathione disulfide  (cytoplasm)
   Genes: 155440

483. r207
   4 L-ascorbate + oxygen -> 2 H2O + 4 monodehydroascorbate  (cytoplasm)
   Genes: 164292

484. r1134
   glutathione + RX -> HX + oxidized glutathione  (cytoplasm)
   Genes: 72305 or 185524 or 167066 or 155713 or 92044 or 155287 or 83968 or 162873 or 157314 or 184814 or 157112

485. r456
   L-2-aminoadipate + ATP + NADPH -> L-2-aminoadipate 6-semialdehyde + AMP + NADP(+) + diphosphate  (cytoplasm)
   Genes: 166693 or 80348 or 86718

486. r536
   ATP + L-phenylalanine + transfer RNA -> AMP + L-phenylalanyl-tRNA(Phe) + diphosphate  (cytoplasm)
   Genes: 156356 or 85010 or 140151 or 156357

487. r516
   oxygen + L-phenylalanine + tetrahydrobiopterin -> 4a-hydroxytetrahydrobiopterin + L-tyrosine  (cytoplasm)
   Genes: 156125

488. r533
   ATP + transfer RNA + L-tyrosine -> AMP + L-tyrosyl-tRNA(Tyr) + diphosphate  (cytoplasm)
   Genes: 152140

489. r1091
   chorismate -> 4-hydroxybenzoate + pyruvate  (cytoplasm)

490. r1102
   4-hydroxybenzoate + NADPH + oxygen -> H2O + NADP(+) + 3,4-dihydroxybenzoate  (cytoplasm)

491. r284
   L-aspartate + ATP -> ADP + 4-phospho-L-aspartate  (cytoplasm)
   Genes: 159104 or 43630

492. r283
   4-phospho-L-aspartate + NADPH -> L-aspartate 4-semialdehyde + NADP(+) + phosphate  (cytoplasm)
   Genes: 187713

493. r362
   L-aspartate 4-semialdehyde + NADPH -> L-homoserine + NADP(+)  (cytoplasm)
   Genes: 111394

494. r364
   ATP + L-homoserine -> ADP + O-phospho-L-homoserine  (cytoplasm)
   Genes: 108030

495. r379
   H2O + O-phospho-L-homoserine -> phosphate + L-threonine  (cytoplasm)
   Genes: 163666

496. r378
   ATP + L-threonine + transfer RNA -> AMP + L-threonyl-tRNA(Thr) + diphosphate  (cytoplasm)
   Genes: 73796 or 168698

497. r365
   L-threonine -> acetaldehyde + glycine  (cytoplasm)
   Genes: 112612 or 155528 or 26924

498. r380
   L-threonine -> NH3 + 2-oxobutanoate  (cytoplasm)
   Genes: 155970 or 153950

499. r286
   L-aspartate + ATP + transfer RNA -> AMP + L-aspartyl-tRNA(Asp) + diphosphate  (cytoplasm)
   Genes: 188124 or 139599

500. r548
   L-aspartate + ATP + 1-(5-phospho-D-ribosyl)-5-amino-4-imidazolecarboxylate <-> ADP + phosphate + (2S)-2-[5-amino-1-(5-phospho-beta-D-ribosyl)imidazole-4-carboxamido]succinic acid  (cytoplasm)
   Genes: 156780

501. r19
   beta-D-fructofuranose 1,6-bisphosphate + H2O -> D-fructose 6-phosphate + phosphate  (cytoplasm)
   Genes: 111402

502. r481
   L-homocysteine + 5-methyltetrahydropteroyltri-L-glutamate -> L-methionine + tetrahydropteroyltri-L-glutamate  (cytoplasm)
   Genes: 142350

503. r270
   H2O + urea -> CO2 + 2 NH3  (cytoplasm)
   Genes: 171083 or 32850

504. r269
   allantoate <-> (-)-ureidoglycolate + urea  (cytoplasm)
   Genes: 157536 or 163841 or 107046 or 108152

505. r316
   L-arginine + ATP + transfer RNA -> L-arginyl-tRNA(Arg) + AMP + diphosphate  (cytoplasm)
   Genes: 25943 or 107686

506. r104
   S-adenosyl-L-methionine -> 5'-S-methyl-5'-thioadenosine + 1-aminocyclopropanecarboxylate  (cytoplasm)
   Genes: 94652

507. r291
   S-adenosyl-L-methionine <-> CO2 + S-adenosylmethioninamine  (cytoplasm)
   Genes: 130612 or 181188

508. r1088
   S-adenosyl-L-methionine + uroporphyrinogen III -> precorrins + S-adenosyl-L-homocysteine  (cytoplasm)
   Genes: 154075 or 152424 or 164544

509. r1098
   6-methoxy-2-octaprenyl-1,4-benzoquinone + S-adenosyl-L-methionine -> 3-methyl-6-methoxy-2-octaprenyl-1,4-benzoquinone + S-adenosyl-L-homocysteine  (cytoplasm)
   Genes: 155127

510. r1100
   3-methyl-6-methoxy-2-octaprenyl-1,4-benzoquinone + oxygen -> 3-demethylubiquinone-8  (cytoplasm)
   Genes: 73078

511. r467
   histone L-lysine + S-adenosyl-L-methionine -> S-adenosyl-L-homocysteine + N6,N6,N6-trimethyl-L-lysine  (cytoplasm)
   Genes: 35994

512. r489
   2-(3-amino-3-carboxypropyl)-L-histidine + S-adenosyl-L-methionine -> -2[3-carboxy-3-(methylammonio)propyl]-L-histidine + S-adenosyl-L-homocysteine  (cytoplasm)
   Genes: 171142

513. r1010
   acetoacetyl-CoA + CoA <-> 2 acetyl-CoA  (peroxisome)
   Genes: 72864

514. r943
   3-oxopalmitoyl-CoA + CoA <-> acetyl-CoA + myristoyl-CoA  (peroxisome)
   Genes: 159009 or 143484 or 43679 or 191214

515. r63
   acetyl-CoA + glyoxylate + H2O -> CoA + (S)-malate  (peroxisome)
   Genes: 183012

516. r60
   (S)-malate + NAD(+) <-> NADH + oxaloacetate  (peroxisome)
   Genes: 107142

517. r977
   3-oxodecanoyl-CoA + CoA <-> acetyl-CoA + octanoyl-CoA  (peroxisome)
   Genes: 159009 or 143484 or 43679 or 191214

518. r893
   acetyl-CoA + octanoyl-CoA -> decanoyl-CoA + CoA  (peroxisome)
   Genes: 159009 or 143484 or 43679 or 191214

519. r969
   decanoyl-CoA + oxygen -> trans-dec-2-enoyl-CoA + hydrogen peroxide  (peroxisome)
   Genes: 153255 or 163857 or 71272 or 108845 or 45445 or 76960 or 154472

520. r965
   3-oxolauroyl-CoA + CoA <-> acetyl-CoA + decanoyl-CoA  (peroxisome)
   Genes: 159009 or 143484 or 43679 or 191214

521. r911
   acetyl-CoA + myristoyl-CoA -> palmitoyl-CoA + CoA  (peroxisome)
   Genes: 159009 or 143484 or 43679 or 191214

522. r935
   palmitoyl-CoA + oxygen -> trans-hexadec-2-enoyl-CoA + hydrogen peroxide  (peroxisome)
   Genes: 153255 or 163857 or 71272 or 108845 or 45445 or 76960 or 154472

523. r999
   3-oxohexanoyl-CoA + CoA <-> acetyl-CoA + butyryl-CoA  (peroxisome)
   Genes: 159009 or 143484 or 43679 or 191214

524. r954
   3-oxomyristoyl-CoA + CoA <-> acetyl-CoA + lauroyl-CoA  (peroxisome)
   Genes: 159009 or 143484 or 43679 or 191214

525. r988
   3-oxooctanoyl-CoA + CoA <-> acetyl-CoA + hexanoyl-CoA  (peroxisome)
   Genes: 159009 or 143484 or 43679 or 191214

526. r991
   hexanoyl-CoA + oxygen -> 3-hydroxyhexanoyl-CoA + hydrogen peroxide  (peroxisome)
   Genes: 153255 or 163857 or 71272 or 108845 or 45445 or 76960 or 154472

527. r957
   lauroyl-CoA + oxygen -> trans-dodec-2-enoyl-CoA + hydrogen peroxide  (peroxisome)
   Genes: 153255 or 163857 or 71272 or 108845 or 45445 or 76960 or 154472

528. r1002
   butyryl-CoA + oxygen -> (S)-3-hydroxybutanoyl-CoA + hydrogen peroxide  (peroxisome)
   Genes: 153255 or 163857 or 71272 or 108845 or 45445 or 76960 or 154472